SRR9205655.asm1 (Gibbons-Lab/2021_microbiome_course_data), a genome-scale metabolic model of an organism or community that the file does not name: subsystems with one or two reactions
The model file names no subsystems; reactions are grouped by the subsystem or pathway that their identifiers have in BiGG, VMH, KEGG or MetaCyc, so a group may be only a fragment of its pathway.

- H+ + L-Lactaldehyde + Nicotinamide adenine dinucleotide phosphate - reduced <=> 1,3-Propanediol + Nicotinamide adenine dinucleotide phosphate in the cytosol. 1,3-propanediol dehydrogenase, encoded by k141_10_50.
Subsystem: Alternate Carbon

- 2-Dehydropantoate <=> 3-Methyl-2-oxobutanoate + Formaldehyde in the cytosol. 2-dehydropantoate formaldehyde-lyase (3-methyl-2-oxobutanoate-forming) (EC 2.1.2.11, 4.1.2.12), encoded by k141_98_109.
- Beta-Alanine + ATP + (R)-Pantoate => AMP + H+ + (R)-Pantothenate + Diphosphate in the cytosol. Pantoate---beta-alanine ligase (EC 6.3.2.1), encoded by k141_51_350.
Subsystem: Pantothenate and CoA biosynthesis

- 2-Oxoglutarate + H+ + Isochorismate <=> 2-Succinyl-6-hydroxy-2,4-cyclohexadiene-1-carboxylate + CO2 + Pyruvate in the cytosol. 2 succinyl 6 hydroxy 2 4 cyclohexadiene 1 carboxylate synthase (EC 2.2.1.9, 2.5.1.64, 4.1.1.71, 4.1.3.-, 4.2.99.20), encoded by k141_112_21.
- All-trans-Heptaprenyl diphosphate + Isopentenyl diphosphate => All-trans-Octaprenyl diphosphate + Diphosphate in the cytosol. R05611, encoded by k141_18_6.
Subsystem: Ubiquinone and other terpenoid-quinone biosynthesis

- Coenzyme A + 3-Oxoadipyl-CoA => Acetyl-CoA + Succinyl-CoA in the cytosol. 3-oxoadipyl-CoA thiolase (EC 2.3.1.16, 2.3.1.174), no gene assigned.
- 4-Carboxymuconolactone + H+ => 5-Oxo-4,5-dihydrofuran-2-acetate + CO2 in the cytosol. 4 carboxymuconolactone decarboxylase (EC 4.1.1.44), encoded by k141_28_117.
Subsystem: Benzoate degradation

- R Acetoin + Coenzyme A + Nicotinamide adenine dinucleotide => Acetaldehyde + Acetyl-CoA + H+ + Nicotinamide adenine dinucleotide - reduced in the cytosol. Acetoin dehydrogenase, encoded by k141_17_30 and k141_94_72.
Subsystem: Alternate Carbon, Butanediol Metabolism

- 2-Aminoethylphosphonate + Pyruvate => Phosphonoacetaldehyde + L-Alanine + H+ in the cytosol. 2 aminoethylphosphonate pyruvate transaminase (EC 2.6.1.37), encoded by k141_9_6.
- Phosphonoacetaldehyde + H2O => Acetaldehyde + Phosphate in the cytosol. Phosphonoacetaldehyde hydrolase (EC 3.11.1.1), encoded by k141_118_292.
Subsystem: aminophosphonate metabolism

- 5-amino-1-(5-phospho-D-ribosyl)imidazole + H2O => 4-Amino-5-hydroxymethyl-2-methylpyrimidine + Glycolaldehyde + 0.5 O2 + Phosphate in the cytosol. 4 amino 5 hydroxymethyl 2 methylpyrimidine synthetase, encoded by k141_98_160.
- Dethiobiotin + 2 Sulfur => Biotin + Hydrogen sulfide in the cytosol. Biotin synthase (EC 2.8.1.6), encoded by k141_28_68.
Subsystem: Coenzymes and prosthetic groups

- O Acetyl L homoserine + Hydrogen sulfide => Acetate + L-Homocysteine + H+ in the cytosol. O-aceytlhomoserine thiol lyase, encoded by k141_51_22.
Subsystem: Amino acid metabolism: Cysteine and Methionine metabolism

- 5-amino-1-(5-phospho-D-ribosyl)imidazole + ATP + CO2 + H2O => 5-amino-1-(5-phospho-D-ribosyl)imidazole-4-carboxylate + ADP + 2 H+ + Phosphate in the cytosol. Phosphoribosylaminoimidazole carboxylase  ATP dependent, encoded by k141_16_3.
- ATP + Glycine + 5-Phospho-beta-D-ribosylamine <=> ADP + N1-(5-Phospho-D-ribosyl)glycinamide + H+ + Phosphate in the cytosol. Phosphoribosylamine---glycine ligase (EC 6.3.4.13), encoded by k141_40_4.
Subsystem: Purine metabolism (De novo)

- 5-amino-1-(5-phospho-D-ribosyl)imidazole + CO2 <=> 5-amino-1-(5-phospho-D-ribosyl)imidazole-4-carboxylate + H+ in the cytosol. Phosphoribosylaminoimidazole carboxylase (EC 4.1.1.21), encoded by k141_16_3 or (k141_16_3 and k141_98_103).
Subsystem: IMP Biosynthesis

- D-Glyceraldehyde + H+ + Nicotinamide adenine dinucleotide phosphate - reduced <=> Glycerol + Nicotinamide adenine dinucleotide phosphate in the cytosol. Alcohol dehydrogenase  glycerol  NADP (EC 1.1.1.2, 1.1.1.21, 1.1.1.372, 1.1.1.72), encoded by k141_28_128 or k141_30_109.
Subsystem: Glycerolipid metabolism

- L-Carnosine + H2O => Beta-Alanine + L-Histidine in the cytosol. Nalpha-(beta-alanyl)-L-histidine hydrolase IR, encoded by k141_19_5 or k141_8_41.
- Beta-Alanine + Pyruvate <=> L-Alanine + Malonate semialdehyde in the cytosol. B alanine pyruvate aminotransferase (EC 2.6.1.18), encoded by k141_28_68.
Subsystem: beta-Alanine metabolism

- L-Aspartate + H+ => L-Alanine + CO2 in the cytosol. Aspartate 4-decarboxylase (EC 4.1.1.12), encoded by k141_98_73.
Subsystem: Alanine, aspartate and glutamate metabolism

- Cellobiose + H2O => 2 D-Glucose in the periplasm. Beta glucosidase  periplasmic, encoded by k141_62_67.
Subsystem: Cell Envelope Biosynthesis, Cellulose Metabolism

- 2 Hydrogen peroxide => 2 H2O + O2 in the cytosol. Catalase (EC 1.11.1.21, 1.11.1.6), encoded by k141_118_11.
- 2 H+ + 2 Superoxide anion => Hydrogen peroxide + O2 in the cytosol. Superoxide dismutase (EC 1.15.1.1), encoded by k141_98_155.
Subsystem: ROS Detoxification

- Choline + Flavin adenine dinucleotide oxidized => Betaine aldehyde + Flavin adenine dinucleotide reduced in the cytosol. Choline dehydrogenase  FAD dependent (EC 1.1.99.1), encoded by k141_30_109.
Subsystem: Other function

- Flavin adenine dinucleotide oxidized + H2O + D-Methionine => 2-keto-4-methylthiobutyrate + Flavin adenine dinucleotide reduced + Ammonium in the cytosol. D Amino acid dehydrogenase  D met, no gene assigned.
Subsystem: Alternate Carbon and Nitrogen source, D Amino acids Metabolism

- Nicotinamide adenine dinucleotide - reduced + Orotate + H+ => (S)-Dihydroorotate + Nicotinamide adenine dinucleotide in the cytosol. Dihydoorotic acid dehydrogenase (EC 1.3.1.14), encoded by k141_42_124.
Subsystem: Pyrimidine Biosynthesis

- 2,5-diketo-D-gluconate + H+ + Nicotinamide adenine dinucleotide phosphate - reduced => 2-Dehydro-D-gluconate + Nicotinamide adenine dinucleotide phosphate in the cytosol. 2 5 diketo D gluconate reductase, encoded by k141_28_128.
Subsystem: Alternate Carbon, Ascorbate and Aldarate Metabolism

- 5,6-dihydrouracil + Nicotinamide adenine dinucleotide phosphate <=> H+ + Nicotinamide adenine dinucleotide phosphate - reduced + Uracil in the cytosol. Dihydrouracil dehydrogenase (NADP) (EC 1.3.1.2), encoded by k141_42_124 or (k141_42_124 and k141_51_348).
Subsystem: Pyrimidine catabolism

- 2,3-diketo-5-methylthio-1-phosphopentane + H2O => 1,2-Dihydroxy-5-(methylthio)pent-1-en-3-one + Phosphate in the cytosol. Enolase-phosphatase E1 (EC 3.1.3.77), no gene assigned.
Subsystem: Methionine Salvage

- Formate + Nicotinamide adenine dinucleotide => CO2 + Nicotinamide adenine dinucleotide - reduced in the cytosol. Formate dehydrogenase (EC 1.2.1.2), encoded by k141_67_124 or k141_80_140.
Subsystem: Methane metabolism

- Flavin mononucleotide reduced C17H21N4O9P + O2 + Taurine => Aminoacetaldehyde C2H5NO + FMN C17H19N4O9P + H2O + H+ + Sulfite in the cytosol. FMN dependent monooxygenase  taurine, no gene assigned.
Subsystem: Phosphate and sulfur

- 2 Reduced ferredoxin + H+ + Nicotinamide adenine dinucleotide phosphate <=> 2 Oxidized ferredoxin + Nicotinamide adenine dinucleotide phosphate - reduced in the cytosol. Ferredoxin---NADP+ reductase (EC 1.18.1.2), encoded by k141_10_31.
- H+ + Nicotinamide adenine dinucleotide phosphate - reduced + 0.5 O2 => H2O + Nicotinamide adenine dinucleotide phosphate in the cytosol. Mehler reaction (EC 1.6.3.2), encoded by k141_123_12.
Subsystem: Photosynthesis

- Farnesyl diphosphate + Isopentenyl diphosphate => Geranylgeranyl diphosphate + Diphosphate in the cytosol. Farnesyltranstransferase (EC 2.5.1.29), encoded by k141_108_26 or k141_118_225 or k141_18_6.
Subsystem: Cholesterol metabolism

- Glutaryl-CoA mitochondria <=> Crotonoyl-CoA + CO2 + H+ in the cytosol. GCDH, no gene assigned.
Subsystem: Lysine degradation

- Beta-1,3/1,4-glucan (Barley, n=4, Glc beta1->3,4 Glc) + 3 H2O => 4 D-Glucose in the cytosol. Glucan hydrolysis by beta-1,4- and beta-1,3 glucosidase, encoded by k141_121_114 or k141_78_66 or k141_80_170.
- Beta-1,3/1,4-glucan (Barley, n=6, Glc beta1->3,4 Glc) + 5 H2O => 6 D-Glucose in the cytosol. Glucan hydrolysis by beta-1,4- and beta-1,3 glucosidase, encoded by k141_121_114 or k141_78_66 or k141_80_170.
Subsystem: Glucan Metabolism

- Glyoxylate + H+ + Nicotinamide adenine dinucleotide - reduced + Ammonium => Glycine + H2O + Nicotinamide adenine dinucleotide in the cytosol. Gylcine dehydrogenase (deamidating), encoded by k141_102_43.
Subsystem: Photorespiration/Glyoxylate Degredation

- (R)-S-Lactoylglutathione <=> Reduced glutathione + Methylglyoxal in the cytosol. Glyoxalase I; Ni-dependent (EC 4.4.1.5), encoded by k141_102_69.
Subsystem: Calvin cycle/Pentose phosphate pathway

- 2 Reduced glutathione + Hydrogen peroxide => Oxidized glutathione + 2 H2O in the cytosol. Glutathione peridoxase (EC 1.11.1.9), encoded by k141_68_14 or k141_78_53.
Subsystem: Glutathione metabolism

- H+ + Nicotinamide adenine dinucleotide phosphate - reduced <=> Hydrogen + Nicotinamide adenine dinucleotide phosphate in the cytosol. Bidirectional [NiFe] Hydrogenase (EC 1.12.1.3, 1.12.1.5), encoded by k141_80_140 and k141_80_142.
Subsystem: Hydrogen production

- 2 H+ + Hydroxylamine + Nicotinamide adenine dinucleotide - reduced <=> H2O + Nicotinamide adenine dinucleotide + Ammonium in the cytosol. Hydroxylamine reductase (EC 1.7.1.10, 1.7.99.1), encoded by k141_98_120.
- Nitrate + Reduced thioredoxin => H2O + Nitrite + Oxidized thioredoxin in the cytosol. NTRARz, encoded by k141_78_53.
Subsystem: Nitrite metabolism

- All trans Hexaprenyl diphosphate + Isopentenyl diphosphate => All-trans-Heptaprenyl diphosphate + Diphosphate in the cytosol. Trans-hexaprenyltranstransferase (EC 2.5.1.-), encoded by k141_18_6.
Subsystem: Teichoic acid biosynthesis

- 2-Hydroxyhepta-2-4-dienedioate <=> 2-Oxohept-3-ene-1,7-dioate in the cytosol. 2-hydroxyhepta-2,4-diene-1,7-dioate isomerase, encoded by k141_38_71.
- 2-Oxohept-3-ene-1,7-dioate + H2O => 2,4-Dihydroxyhept-2-enedioate in the cytosol. 2-oxo-hept-3-ene-1,7-dioate hydratase (EC 4.2.1.-), no gene assigned.
Subsystem: Tyrosine metabolism

- Mercaptopyruvate + Sulfite => Pyruvate + Thiosulfate in the cytosol. 3-Mercaptopyruvate:Cyanide Sulfurtransferase, no gene assigned.
Subsystem: Sulfite metabolism

- 4-Hydroxy-2-oxohexanoic acid => Propanal + Pyruvate in the cytosol. 4-hydroxy-2-oxopentanoate aldolase(p-xylene) (EC 4.1.2.n4, 4.1.3.39, 4.1.3.43), no gene assigned.
Subsystem: Aromatic Compounds Degradation, Toluene Pathway

- Isocitrate + Nicotinamide adenine dinucleotide <=> 2-Oxoglutarate + CO2 + Nicotinamide adenine dinucleotide - reduced in the cytosol. Isocitrate dehydrogenase (NAD) (EC 1.1.1.286, 1.1.1.41), encoded by k141_118_237.
Subsystem: Citrate cycle (TCA cycle)

- Acetyl-CoA + 20 H+ + 7 Malonyl CoA + 14 Nicotinamide adenine dinucleotide phosphate - reduced => 7 CO2 + 8 Coenzyme A + 6 H2O + Hexadecanoate (n-C16:0) + 14 Nicotinamide adenine dinucleotide phosphate in the cytosol. B-ketoacyl synthetase (palmitate, n-C16:0) (EC 2.3.1.41, 2.3.1.85), encoded by (k141_121_60 and k141_38_118) or (k141_121_60 and k141_30_113 and k141_42_442) or (k141_110_133 and k141_121_60 and k141_30_113 and k141_38_118 and k141_42_442).
Subsystem: Fatty acid elongation

- H+ [extracellular space] + Potassium [cytosol] => H+ [cytosol] + Potassium [extracellular space]. Potassium transport out via proton antiport, encoded by k141_19_22.
- Zinc [extracellular space] => Zinc [cytosol]. Cation Diffusion Facilitator (Cdf) Tcdb:2.A.4.2.3, encoded by k141_121_2 or k141_15_19 or k141_30_58.
Subsystem: Channel-type facilitator

- 2-Oxoglutarate + L-Lysine <=> L 2 Aminoadipate 6 semialdehyde + L-Glutamate in the cytosol. R00457, no gene assigned.
Subsystem: L-alpha-aminoadipic acid (L-AAA) biosynthesis

- H2O + Laminaribiose => 2 D-Glucose in the cytosol. Laminaribiase, encoded by k141_121_114 or k141_80_170.
Subsystem: Laminarine Metabolism

- ATP + (R)-3-Hydroxybutanoate + 2 L-Lysine + 2 Nicotinamide adenine dinucleotide phosphate + 3.5 O2 + Octanoyl-CoA (n-C8:0CoA) + Salicylate + L-Serine => ADP + Carboxymycobactin T (R=8 carbon, final carbon is carboxyl group) + CO2 + Coenzyme A + 5 H2O + 2 H+ + 2 Nicotinamide adenine dinucleotide phosphate - reduced + Phosphate in the cytosol. MCBTS3, encoded by k141_42_442.
Subsystem: Membrane Metabolism

- 2-C-methyl-D-erythritol 4-phosphate + CTP + H+ => 4-(cytidine 5'-diphospho)-2-C-methyl-D-erythritol + Diphosphate in the cytosol. 2-C-methyl-D-erythritol 4-phosphate cytidylyltransferase, encoded by k141_38_33.
Subsystem: Cofactor and Prosthetic Group Biosynthesis, Terpenoid backbone biosynthesis

- H2O + 1D-myo-Inositol 1-phosphate => Myo-Inositol + Phosphate in the cytosol. Myo-inositol 1-phosphatase, encoded by k141_70_13.
- Phosphoenolpyruvate + UDP-N-acetyl-D-glucosamine => Phosphate + UDP-N-acetyl-3-O-(1-carboxyvinyl)-D-glucosamine in the cytosol. UDP-N-acetylglucosamine 1-carboxyvinyltransferase, encoded by k141_118_46.
Subsystem: Cell Wall/Membrane/Envelope Metabolism

- 2 H+ + 5,10-Methylenetetrahydrofolate + Nicotinamide adenine dinucleotide phosphate - reduced => 5-Methyltetrahydrofolate + Nicotinamide adenine dinucleotide phosphate in the cytosol. 5, 10 methylenetetrahydrofolate reductase NADPH (EC 1.5.1.20), encoded by k141_59_4 or k141_80_85.
Subsystem: Cofactor biosynthesis: Folate biosynthesis

- 3 H+ [cytosol] + Menaquinone 6 [cytosol] + Nicotinamide adenine dinucleotide phosphate - reduced [cytosol] => 2 H+ [extracellular space] + Menaquinol 6 [cytosol] + Nicotinamide adenine dinucleotide phosphate [cytosol]. NDH 1, encoded by k141_19_20 and k141_19_22 and k141_19_26 and k141_19_28 and k141_19_29 and k141_80_141.
Subsystem: Respiratory chain

- H+ + Ammonia <=> Ammonium in the cytosol. Ammomnium proton dissociation, spontaneous (no gene).
Subsystem: Other

- ATP + H2O => ADP + H+ + Phosphate in the cytosol. Nucleoside-triphosphatase (ATP) (EC 3.6.1.15, 3.6.1.3, 3.6.1.5, 3.6.1.8, 3.6.3.1, 3.6.3.10, 3.6.3.11, 3.6.3.12, 3.6.3.14, 3.6.3.15, 3.6.3.16, 3.6.3.17, 3.6.3.18, 3.6.3.19, 3.6.3.2, 3.6.3.20, 3.6.3.21, 3.6.3.22, 3.6.3.23, 3.6.3.24, 3.6.3.25, 3.6.3.26, 3.6.3.27, 3.6.3.28, 3.6.3.29, 3.6.3.3, 3.6.3.30, 3.6.3.31, 3.6.3.32, 3.6.3.33, 3.6.3.34, 3.6.3.35, 3.6.3.36, 3.6.3.37, 3.6.3.38, 3.6.3.39, 3.6.3.4, 3.6.3.40, 3.6.3.41, 3.6.3.42, 3.6.3.43, 3.6.3.44, 3.6.3.46, 3.6.3.47, 3.6.3.48, 3.6.3.49, 3.6.3.5, 3.6.3.50, 3.6.3.51, 3.6.3.52, 3.6.3.53, 3.6.3.54, 3.6.3.6, 3.6.3.7, 3.6.3.8, 3.6.3.9, 3.6.4.1, 3.6.4.10, 3.6.4.11, 3.6.4.12, 3.6.4.13, 3.6.4.2, 3.6.4.3, 3.6.4.4, 3.6.4.5, 3.6.4.6, 3.6.4.7, 3.6.4.8, 3.6.4.9), encoded by k141_110_56 or k141_51_109.
- ATP + H2O => ADP + H+ + Phosphate in the cytosol. ATP maintenance requirement (EC 3.6.1.15, 3.6.1.3, 3.6.1.5), no gene assigned.
Subsystem: Biomass and maintenance functions

- 5-Carboxy-2-oxohept-3-enedioate + H+ => 2-Hydroxyhepta-2-4-dienedioate + CO2 in the cytosol. OPET decarboxylase, encoded by k141_38_71.
Subsystem: Aromatic Acid Breakdown

- H+ + Lipoamide + Pyruvate => S-Acetyldihydrolipoamide + CO2 in the cytosol. Pyruvate dehydrogenase (lipoamide) (EC 1.2.4.1), encoded by k141_17_29.
- S-Acetyldihydrolipoamide + Coenzyme A <=> Acetyl-CoA + Dihydrolipoamide in the cytosol. Pyruvate dehydrogenase (dihydrolipoamide) reversible (EC 2.3.1.12, 2.3.1.168), encoded by k141_17_29.
Subsystem: Gluconeogenesis

- H2O + O2 + Phenethylamine => Hydrogen peroxide + Ammonium + Phenylacetaldehyde in the cytosol. Phenethylamine oxidase (EC 1.4.3.21, 1.4.3.22, 1.4.3.4, 1.4.3.6), no gene assigned.
Subsystem: Phenylalanine metabolism

- H2O + Phenethylamine + Pyrroloquinoline-quinone => Ammonium + Phenylacetaldehyde + Reduced pyrroloquinoline-quinone in the periplasm. Phenethylamine pqq  oxidoreductase  deaminating, no gene assigned.
Subsystem: Aromatic Compounds Degradation, Phenylacetyl CoA Catabolom

- 47 GDP + Polyphosphate 50 => 47 GTP + Inorganic triphosphate in the cytosol. Polyphosphate utilization  GDP dependent, encoded by k141_63_5.
- 47 ATP + Inorganic triphosphate <=> 47 ADP + Polyphosphate 50 in the cytosol. Polyphosphate kinase  PolyP synthesis, encoded by k141_63_5.
Subsystem: Inorganic polyphosphates metabolism

- D-4'-Phosphopantothenate + ATP + L-Cysteine => N-((R)-4-Phosphopantothenoyl)-L-cysteine + AMP + H+ + Diphosphate in the cytosol. 4'-Phosphopantothenate:L-cysteine ligase (EC 6.3.2.5), encoded by k141_28_149.
Subsystem: CoA Biosynthesis

- Alpha-D-Ribose 5-phosphate + Uracil => H2O + Pseudouridine 5 phosphate in the cytosol. Pseudouridylate synthase, encoded by k141_108_40.
Subsystem: Translation

- O2 + Pyridoxine => Hydrogen peroxide + Pyridoxal in the cytosol. Pyridoxine oxidase (EC 1.1.3.12, 1.4.3.5), encoded by k141_102_66.
Subsystem: Vitamin B6 metabolism

- 2 Hydrogen peroxide + Pyridoxamine => 2 H2O + Ammonium + 0.5 O2 + Pyridoxal in the cytosol. Pyridoxal oxidase (EC 1.4.3.5), encoded by k141_102_66.
Subsystem: Pyridoxine Metabolism

- H2O + Raffinose => D-Fructose + Melibiose in the cytosol. Raffinose hydrolyzing enzyme (EC 3.2.1.26), encoded by k141_47_5 or k141_7_5.
Subsystem: Raffinose Metabolism

- D-Fructose 6-phosphate + UDPglucose => H+ + Sucrose 6-phosphate + UDP in the cytosol. Sucrose phosphate synthase (EC 2.4.1.14), encoded by k141_67_94.
Subsystem: Glycogen and sucrose metabolism

- Fumarate [extracellular space] + Succinate [cytosol] <=> Fumarate [cytosol] + Succinate [extracellular space]. Succinate:fumarate antiporter, encoded by k141_72_7.
Subsystem: FUM transport

- L-Cysteine + 1-deoxy-D-xylulose + L-Tyrosine => 4-Hydroxy-benzyl alcohol + 4-Methyl-5-(2-hydroxyethyl)-thiazole + CO2 + H2O + 2 H+ + Ammonium + Pyruvate in the cytosol. THZSN, encoded by k141_98_162.
Subsystem: Thiamin Biosynthesis

- 2-Oxoglutarate + L-Tryptophan <=> L-Glutamate + Indolepyruvate in the cytosol. Tryptophan transaminase (EC 2.6.1.27), encoded by k141_121_42 or k141_28_33 or k141_29_11 or k141_38_21 or k141_98_73.
Subsystem: Tryptophan metabolism

- H2O + UDP-N-acetyl-D-glucosamine <=> N-Acetyl-D-mannosamine + H+ + UDP in the cytosol. UDP-N-acetyl-D-glucosamine 2-epimerase (Hydrolysis) (EC 3.2.1.183, 5.1.3.14, 5.1.3.7), encoded by k141_118_104 or k141_27_6 or k141_67_172 or k141_67_70 or k141_82_21.
- UDP-N-acetyl-D-glucosamine <=> UDP-N-acetyl-D-galactosamine in the cytosol. UDP-N-acetylglucosamine 4-epimerase (EC 5.1.3.2, 5.1.3.7), encoded by k141_67_172 or k141_85_66.
Subsystem: Aminosugar metabolism